Porphyrin and chlorophyll metabolism in Sulfurospirillum barnesii SES-3
Subsystem of KBase model GCF_000265295.1, a genome-scale metabolic model of Sulfurospirillum barnesii SES-3. It holds 34 reactions and 23 genes.
The model file names no subsystems; reactions are grouped by the subsystem or pathway that their identifiers have in BiGG, VMH, KEGG or MetaCyc, so a group may be only a fragment of its pathway.

- 4 H+ + UroporphyrinogenI ⇌ 4 CO2 + CoproporphyrinogenI in the cytosol. Uroporphyrinogen I carboxy-lyase (EC 4.1.1.37), encoded by SULBA_RS01695.
- 2 5-Aminolevulinate → 2 H2O + H+ + Porphobilinogen in the cytosol. 5-aminolevulinate hydro-lyase (adding 5-aminolevulinate and cyclizing; porphobilinogen-forming) (EC 4.2.1.24), encoded by SULBA_RS02125.
- H2O + 4 Porphobilinogen → 4 NH3 + Hydroxymethylbilane in the cytosol. porphobilinogen:(4-[2-carboxyethyl]-3-[carboxymethyl]pyrrol-2-yl)methyltransferase (hydrolysing) (EC 2.5.1.61, 4.3.1.8), encoded by SULBA_RS06850.
- Hydroxymethylbilane ⇌ H2O + UroporphyrinogenIII in the cytosol. Hydroxymethylbilane hydro-lyase(cyclizing) (EC 4.2.1.75), encoded by SULBA_RS03225.
- 4 H+ + UroporphyrinogenIII ⇌ 4 CO2 + CoproporphyrinogenIII in the cytosol. Uroporphyrinogen-III carboxy-lyase (EC 4.1.1.37), encoded by SULBA_RS01695.
- 2 S-Adenosyl-L-methionine + CoproporphyrinogenIII ⇌ 2 CO2 + 2 L-Methionine + ProtoporphyrinogenIX + 2 5'-Deoxyadenosine in the cytosol. coproporphyrinogen-III:S-adenosyl-L-methionine oxidoreductase(decarboxylating) (EC 1.3.98.3, 1.3.99.22), encoded by SULBA_RS02140.
- O2 + 2 H+ + CoproporphyrinogenIII ⇌ 2 H2O + 2 CO2 + ProtoporphyrinogenIX in the cytosol. Coproporphyrinogen:oxygen oxidoreductase(decarboxylating) (EC 1.3.3.3), encoded by SULBA_RS07135.
- 3 O2 + 2 ProtoporphyrinogenIX → 6 H2O + 2 Protoporphyrin in the cytosol. Protoporphyrinogen-IX:oxygen oxidoreductase (EC 1.3.3.4), no gene assigned.
- Protoporphyrin + Fe2+ ⇌ Heme + 2 H+ in the cytosol. protoheme ferro-lyase (protoporphyrin-forming) (EC 4.99.1.1), encoded by SULBA_RS08590.
- H+ + L-Threonine phosphate → CO2 + (R)-1-Aminopropan-2-yl phosphate in the cytosol. L-threonine-O-3-phosphate carboxy-lyase (EC 4.1.1.81), encoded by SULBA_RS10555.
- ATP + (R)-1-Aminopropan-2-yl phosphate + Adenosylcobyric acid ⇌ ADP + Phosphate + H+ + Adenosyl cobinamide phosphate in the cytosol. adenosylcobyric acid:(R)-1-aminopropan-2-yl phosphate ligase (EC 6.3.1.10), encoded by SULBA_RS10565.
- ATP + Adenosyl cobinamide ⇌ ADP + H+ + Adenosyl cobinamide phosphate in the cytosol. Adenosyl cobinamide kinase (EC 2.7.1.156), encoded by SULBA_RS10550.
- GTP + Adenosyl cobinamide phosphate ⇌ PPi + H+ + Adenosylcobinamide-GDP in the cytosol. Adenosyl cobinamide phosphate guanyltransferase (EC 2.7.7.62), encoded by SULBA_RS10550.
- alpha-Ribazole + Adenosylcobinamide-GDP ⇌ H+ + GMP + Calomide in the cytosol. Adenosylcobalamin 5'-phosphate synthase (EC 2.7.8.26), encoded by SULBA_RS10570.
- GTP + Adenosyl cobinamide ⇌ GDP + H+ + Adenosyl cobinamide phosphate in the cytosol. rxn04413 (EC 2.7.1.156), encoded by SULBA_RS10550.
- 5-Aminolevulinate ⇌ L-Glutamate1-semialdehyde in the cytosol. (S)-4-Amino-5-oxopentanoate 4,5-aminomutase (EC 5.4.3.8), encoded by SULBA_RS04495.
- NADPH + H+ + L-Glutamyl-tRNA-Glu ⇌ NADP + L-Glutamate1-semialdehyde + tRNA-Glu in the cytosol. L-glutamate-semialdehyde: NADP+ oxidoreductase(L-glutamyl-tRNA(Glu)-forming) (EC 1.2.1.70), encoded by SULBA_RS06870.
- ATP + L-Glutamate + tRNA-Glu → PPi + AMP + H+ + L-Glutamyl-tRNA-Glu in the cytosol. L-Glutamate:tRNA(Glu) ligase (AMP-forming) (EC 6.1.1.17, 6.1.1.24), encoded by SULBA_RS12000.
- 4 H2O + 4 ATP + 4 L-Glutamine + Adenosyl cobyrinate diamide ⇌ 4 ADP + 4 Phosphate + 4 L-Glutamate + 4 H+ + Adenosylcobyric acid in the cytosol. adenosylcobyric acid synthase (glutamine-hydrolysing) (EC 6.3.5.10), encoded by SULBA_RS10560.
- ATP + 1-Aminopropan-2-ol + Adenosylcobyric acid ⇌ ADP + Phosphate + H+ + Adenosyl cobinamide in the cytosol. adenosylcobyric acid:(R)-1-aminopropan-2-ol ligase (ADP-forming) (EC 6.3.1.10), encoded by SULBA_RS10565.
- 2 H+ + Cobalt-precorrin 8 ⇌ Cobyrinate in the cytosol. precorrin-8X methylmutase (EC 5.4.1.2, 5.4.99.60), encoded by SULBA_RS10495.
- FMNH2 + 2 Cob(II)yrinate diamide ⇌ FMN + 3 H+ + 2 Cob(I)yrinate diamide in the cytosol. cob(II)yrinic acid-a,c-diamide:FMN oxidoreductase (EC 1.16.8.1), encoded by SULBA_RS10535.
- S-Adenosyl-L-methionine + Precorrin 3B ⇌ S-Adenosyl-homocysteine + 2 H+ + Precorrin 4 in the cytosol. S-Adenosyl-L-methionine:precorrin-3B C17-methyltransferase (EC 2.1.1.131), encoded by SULBA_RS10525.
- S-Adenosyl-L-methionine + Cobalt-precorrin 4 ⇌ S-Adenosyl-homocysteine + H+ + Cobalt-precorrin 5 in the cytosol. cobalt-precorrin-4 methyltransferase (EC 2.1.1.133), encoded by SULBA_RS10515.
- S-Adenosyl-L-methionine + Precorrin 4 ⇌ S-Adenosyl-homocysteine + H+ + Precorrin 5 in the cytosol. S-adenosyl-L-methionine:precorrin-4 C11 methyltransferase (EC 2.1.1.133), encoded by SULBA_RS10515.
- S-Adenosyl-L-methionine + Cobalt-precorrin 3 ⇌ S-Adenosyl-homocysteine + Cobalt-precorrin 4 in the cytosol. precorrin-3B C17-methyltransferase (EC 2.1.1.131), encoded by SULBA_RS10525.
- Nicotinate ribonucleotide + Dimethylbenzimidazole ⇌ H+ + Niacin + alpha-Ribazole 5'-phosphate in the cytosol. Nicotinate-nucleotide:dimethylbenzimidazole phospho-D-ribosyltransferase (EC 2.4.2.21), encoded by SULBA_RS10545.
- H2O + alpha-Ribazole 5'-phosphate → Phosphate + alpha-Ribazole in the cytosol. alpha-ribazole 5-phosphate phosphatase (EC 3.1.3.73), no gene assigned.
- 2 H+ + Siroheme ⇌ Sirohydrochlorin + Fe2+ in the cytosol. S-Adenosyl-L-methionine:uroporphyrin-III C-methyltransferase (EC 4.99.1.4), encoded by SULBA_RS11820 and SULBA_RS10485.
- Co2+ + Sirohydrochlorin ⇌ 2 H+ + Cobalt-precorrin 2 in the cytosol. sirohydrochlorin cobalt-lyase (EC 4.99.1.3), encoded by SULBA_RS10485.
- O2 + 4 H+ + 4 Fe2+ ⇌ 2 H2O + 4 fe3 in the cytosol. Fe(II):oxygen oxidoreductase (EC 1.16.3.1), encoded by SULBA_RS07975.
- 3 H+ + Precorrin 8 ⇌ Hydrogenobyrinate in the cytosol. Precorrin 8X 11,12-methylmutase (EC 5.4.1.2, 5.4.99.61), encoded by SULBA_RS10495.
- ATP + H+ + Cobinamide → Triphosphate + Adenosyl cobinamide in the cytosol. ATP:cobinamide Cobeta-adenosyltransferase (EC 2.5.1.17), no gene assigned.
- NAD + Precorrin 2 → NADH + 2 H+ + Sirohydrochlorin in the cytosol. S-Adenosyl-L-methionine:uroporphyrin-III C-methyltransferase (EC 1.3.1.76), no gene assigned.

Genes: SULBA_RS01695, SULBA_RS10515, SULBA_RS10565, SULBA_RS06850, SULBA_RS03225, SULBA_RS12000, SULBA_RS02125, SULBA_RS10555, SULBA_RS10550, SULBA_RS04495, SULBA_RS10560, SULBA_RS10495, SULBA_RS02140, SULBA_RS10485, SULBA_RS10535, SULBA_RS07135, SULBA_RS10570, SULBA_RS10525, SULBA_RS07975, SULBA_RS10545, SULBA_RS11820, SULBA_RS06870, SULBA_RS08590